Biotin metabolism in Campylobacter jejuni subsp jejuni CG8486
Subsystem of AGORA2 Campylobacter jejuni subsp jejuni CG8486, a genome-scale metabolic model of Campylobacter jejuni subsp jejuni CG8486, version 2.01. It holds 15 reactions and 6 genes.

1. 8-amino-7-oxononanoate synthase (AOXSr), EC 2.3.1.47
   L-alanine + proton + Pimeloyl-CoA <-> 8-Amino-7-oxononanoate + Carbon dioxide + Coenzyme A  (cytosol)

2. adenosylmethionine-8-amino-7-oxononanoate transaminase (AMAOTr), EC 2.6.1.62
   8-Amino-7-oxononanoate + S-Adenosyl-L-methionine <-> S-Adenosyl-4-methylthio-2-oxobutanoate + 7,8-Diaminononanoate  (cytosol)
   Genes: 398000.3.1849.peg

3. dethiobiotin synthase (DBTS), EC 6.3.3.3
   ATP + Carbon dioxide + 7,8-Diaminononanoate -> ADP + Dethiobiotin + 3 proton + hydrogenphosphate  (cytosol)
   Genes: 398000.3.1850.peg

4. Biotin synthase (BTS4), EC 2.8.1.6
   S-Adenosyl-L-methionine + Dethiobiotin + Sulfur -> Biotin + 5-Deoxyadenosine + proton + L-methionine  (cytosol)
   Genes: 398000.3.1538.peg

5. biotin-carboxyl-carrier-protein:carbon-dioxide ligase (ADP-forming) (BTNCLi)
   Holocarboxylase (biotin covalent bound to Lys residue of apoC) + ATP + Bicarbonate -> ADP + Carboxybiotin-carboxyl-carrier protein + proton + hydrogenphosphate  (cytosol)
   Genes: Cj8486_1339c and unknown genes and Cj8486_1338c

6. Malonyl-CoA methyltransferase BioC (MALCOAMT), EC 2.1.1.197
   S-Adenosyl-L-methionine + Malonyl-CoA -> S-Adenosyl-L-homocysteine + Malonyl-CoA methyl ester  (cytosol)

7. Malonyl-CoA condensation catalyzed by FabH (MALCOACD)
   proton + Malonyl-[acyl-carrier protein] + Malonyl-CoA methyl ester -> 3-ketoglutaryl-ACP methyl ester + Carbon dioxide + Coenzyme A  (cytosol)

8. 3-ketoacyl-ACP-reductase (FabG) (3OAACPR1)
   3-ketoglutaryl-ACP methyl ester + proton + Nicotinamide adenine dinucleotide phosphate - reduced -> 3-hydroxyglutaryl-ACP methyl ester + Nicotinamide adenine dinucleotide phosphate  (cytosol)

9. 3-hydroxyacyl-ACP-dehydratase (FabZ) (3HACPR1)
   3-hydroxyglutaryl-ACP methyl ester -> Enoylglutaryl-ACP methyl ester + Water  (cytosol)

10. Enoyl-ACP-reductase (FabI) (EACPR1)
   Enoylglutaryl-ACP methyl ester + proton + Nicotinamide adenine dinucleotide phosphate - reduced -> Glutaryl-ACP methyl ester + Nicotinamide adenine dinucleotide phosphate  (cytosol)

11. Glutaryl-ACP condensation catalyzed by FabB or FabF (GACPCD)
   Glutaryl-ACP methyl ester + proton + Malonyl-[acyl-carrier protein] -> 3-ketopimeloyl-ACP methyl ester + acyl carrier protein + Carbon dioxide  (cytosol)

12. 3-ketoacyl-ACP-reductase (FabG) (3OAACPR2)
   3-ketopimeloyl-ACP methyl ester + proton + Nicotinamide adenine dinucleotide phosphate - reduced -> 3-hydroxypimeloyl-ACP methyl ester + Nicotinamide adenine dinucleotide phosphate  (cytosol)

13. 3-hydroxyacyl-ACP-dehydratase (FabZ) (3HACPR2)
   3-hydroxypimeloyl-ACP methyl ester -> Enoylpimeloyl-ACP methyl ester + Water  (cytosol)

14. Enoyl-ACP-reductase (FabI) (EACPR2)
   Enoylpimeloyl-ACP methyl ester + proton + Nicotinamide adenine dinucleotide phosphate - reduced -> Nicotinamide adenine dinucleotide phosphate + Pimeloyl-ACP methyl ester  (cytosol)

15. Cleavage of ester from pimeloyl-ACP methyl ester (BioH) (PMACPME), EC 3.1.1.85
   Water + Pimeloyl-ACP methyl ester -> proton + methanol + Pimeloyl-ACP  (cytosol)
   Genes: 398000.3.1847_7.peg